Exchange/demand reaction in Cedecea davisae DSM 4568
Subsystem of AGORA 1.03 Cedecea davisae DSM 4568, a genome-scale metabolic model of Cedecea davisae DSM 4568. It holds 181 reactions and 104 genes.

- ATP + Water -> ADP + proton + hydrogenphosphate in the cytosol. Demand for ATP, Cytosolic, no gene assigned.
- -> DNA replication in the cytosol. DNA replication, encoded by g.32230.CDS.2680 and g.32230.CDS.3112 and g.32230.CDS.844 and g.32230.CDS.4300 and unknown genes and g.32230.CDS.2113 and g.32230.CDS.4136 and (g.32230.CDS.729 or g.32230.CDS.757) and g.32230.CDS.3584 and (g.32230.CDS.3123 or g.32230.CDS.4226) and unknown genes and g.32230.CDS.4254 and g.32230.CDS.3616 and g.32230.CDS.1475 and unknown gene and g.32230.CDS.454 and g.32230.CDS.4295 and unknown gene and g.32230.CDS.498 and unknown genes.
- -> Protein biosynthesis in the cytosol. Protein biosynthesis, encoded by g.32230.CDS.3798 and g.32230.CDS.3280 and (g.32230.CDS.3429 or g.32230.CDS.3690) and g.32230.CDS.3667 and g.32230.CDS.3412 and g.32230.CDS.452 and (g.32230.CDS.3527 or g.32230.CDS.3200) and g.32230.CDS.696 and g.32230.CDS.288 and unknown gene and g.32230.CDS.3800 and g.32230.CDS.3951 and g.32230.CDS.2179 and g.32230.CDS.3055 and g.32230.CDS.3377 and g.32230.CDS.3450 and g.32230.CDS.4333 and g.32230.CDS.2859 and g.32230.CDS.53 and g.32230.CDS.151 and g.32230.CDS.4461 and g.32230.CDS.3640 and g.32230.CDS.3804 and g.32230.CDS.3960 and g.32230.CDS.1856 and g.32230.CDS.1825 and g.32230.CDS.1109 and g.32230.CDS.699 and g.32230.CDS.4171 and (g.32230.CDS.2760 or g.32230.CDS.629) and unknown gene and g.32230.CDS.1850 and g.32230.CDS.3964 and g.32230.CDS.3137 and g.32230.CDS.617 and g.32230.CDS.3416 and g.32230.CDS.2920 and g.32230.CDS.1611 and unknown gene and g.32230.CDS.3087 and g.32230.CDS.447 and g.32230.CDS.3833 and g.32230.CDS.3036 and g.32230.CDS.3911 and (g.32230.CDS.3943 or g.32230.CDS.4230) and g.32230.CDS.4027 and g.32230.CDS.3682 and g.32230.CDS.3496 and g.32230.CDS.3139 and unknown gene and g.32230.CDS.1822 and g.32230.CDS.3689 and g.32230.CDS.846 and g.32230.CDS.3636 and g.32230.CDS.3569 and g.32230.CDS.3202 and g.32230.CDS.4175 and g.32230.CDS.3403 and g.32230.CDS.1747 and g.32230.CDS.3509 and g.32230.CDS.3398 and g.32230.CDS.3173 and g.32230.CDS.2790 and g.32230.CDS.3604 and g.32230.CDS.3934 and g.32230.CDS.3035 and g.32230.CDS.3930 and g.32230.CDS.896 and g.32230.CDS.78 and g.32230.CDS.3181 and g.32230.CDS.3404 and g.32230.CDS.3346 and g.32230.CDS.3931 and g.32230.CDS.1979 and g.32230.CDS.3938 and g.32230.CDS.1564 and g.32230.CDS.3679.
- -> RNA transcription in the cytosol. RNA transcription, encoded by g.32230.CDS.597 and unknown gene and g.32230.CDS.3037 and g.32230.CDS.3982 and g.32230.CDS.3654 and g.32230.CDS.2783 and g.32230.CDS.3588 and g.32230.CDS.127 and unknown gene and g.32230.CDS.997 and unknown gene and g.32230.CDS.4077 and g.32230.CDS.762.
Boundary reactions, cytosol, leaves the system: 2-(Hydroxymethyl)phenol; 5-deoxyribose; 5-Methylthio-D-ribose; 5-Deoxyadenosine; L-homocysteine.
Boundary reactions, cytosol, both ways: 4,5-dihydroxy-2,3-pentanedione; Produced biomass.
Boundary reactions, extracellular space, both ways: meso-2,6-Diaminoheptanedioate; L-dopa; 3-methyl-2-oxopentanoate; 4-Aminobenzoate; 4-hydroxybenzoate; (4-hydroxyphenyl)acetaldehyde; 5-hydroxy-L-tryptophan; acetate; acetaldehyde; N-acetyl-D-glucosamine; (R)-Acetoin; Adenosine; Adenosylcobalamin; 2-Oxoglutarate; D-alanine; L-alanine; L-alanyl-L-aspartate; L-alanyl-L-glutamine; L-alanyl-L-glutamate; L-alanylglycine; L-alanyl-L-histidine; L-alanyl-L-leucine; L-alanyl-L-threonine; Allantoin; L-arabinose; Arbutin; L-argininium(1+); L-asparagine; arsenite; arsenate; L-aspartate(1-); calcium(2+); Cob(I)alamin; Cob(II)alamin; Cadmium; cellobiose; L-cysteinylglycine; Choline; Citrate; Chloride; carbon dioxide; Co2+; L-Carnitine; cytosine; crotonobetaine; Cu2+; L-cysteine; Cytidine; 2-deoxyadenosine; Deoxycytidine; Deoxyguanosine; Diacetyl; Deoxyinosine; dopaminium(1+); 2-deoxy-D-ribose; Deoxyuridine; ethanol; Fe2+; Fe3+; Ferrichrome; Formate; D-Fructose; L-Fucose 1-phosphate; Fumarate; D-Glucose 6-phosphate; D-Galactose; D-Galactonate; galactitol; D-Galacturonate; D-Glucosamine; gamma-butyrobetaine; glycolaldehyde; D-glucose; D-glucuronate; L-glutamine; L-glutamate(1-); Glycine; Glycyl-L-asparagine; Glycyl-L-aspartate; glycine betaine; Glycerol; Glycerol 3-phosphate; Gly-Cys; Glycyl-L-glutamine; Glycyl-L-glutamate; Glycylleucine; Glycyl-L-methionine; Glycylphenylalanine; Glycylproline; Glycyl-L-tyrosine; Reduced glutathione; Guanine; proton; Water; Hydrogen sulfide; Hexadecanoate (n-C16:0); Hg2+; L-histidine; histamium; Hypoxanthine; L-isoleucine; Inosine; potassium; (R)-lactate; (S)-lactate; L-leucine; L-lysinium(1+); (S)-malate(2-); Maltose; Maltohexaose; maltotriose; D-Mannose; D-Mannose 6-phosphate; Melibiose; D-Methionine; L-methionine; L-methionyl-L-alanine; L-methionine-R-sulfoxide; L-Methionine Sulfoxide; magnesium; Mn2+; D-Mannitol; Sodium; Nicotinate; Ammonium; nickel; NMN; O2; octadecanoate (n-C18:0); Ornithine; Lead; L-phenylalanine; hydrogenphosphate; (R)-Pantothenate; propionate; Diphosphate; Phenylpropanoate; L-proline; Putrescine; Pyridoxamine; Pyridoxal; Pyridoxine; D-ribose; Salicin; D-glucitol; D-serine; L-serine; sulfate; Spermidine; serotonin(1+).
Boundary reactions, extracellular space, both ways: Succinate; Sucrose; Taurine; Thiamin; L-threonine; Thymidine; Trehalose; L-tryptophan; tryptaminium; thiosulfate(2-); tetradecanoate (n-C14:0); tyraminium; L-tyrosine; uracil; Uridine; L-valine; Xanthine; xanthosine; aldehydo-D-xylose; Zinc.